De Novo Triacylglycerol Biosynthesis TG(14:0/20:2(11Z,14Z)/22:5(7Z,10Z,13Z,16Z,19Z)) (SMP0032464, PW033364)

Organism: Homo sapiens
Category: Metabolic

Steps
1. NADH + Dihydroxyacetone phosphate + Hydrogen Ion => NAD + Glycerol 3-phosphate; enzyme: Glycerol-3-phosphate dehydrogenase [NAD(+)], cytoplasmic (GPD1)
2. Tetradecanoyl-CoA + Glycerol 3-phosphate => Coenzyme A + LPA(14:0/0:0); enzyme: Glycerol-3-phosphate acyltransferase 1, mitochondrial (GPAM)
3. LPA(14:0/0:0) + Eicosadienoyl-CoA => Coenzyme A + PA(14:0/20:2(11Z,14Z)); enzyme: 1-acyl-sn-glycerol-3-phosphate acyltransferase alpha (AGPAT1)
4. Water + PA(14:0/20:2(11Z,14Z)) => DG(14:0/20:2(11Z,14Z)/0:0) + Phosphate; enzyme: Phosphatidate phosphatase LPIN1 (LPIN1)
5. Clupanodonoyl-CoA + DG(14:0/20:2(11Z,14Z)/0:0) => Coenzyme A + TG(14:0/20:2(11Z,14Z)/22:5(7Z,10Z,13Z,16Z,19Z)); enzyme: Diacylglycerol O-acyltransferase 1 (DGAT1)

Linked pathways
Glycolysis via Dihydroxyacetone phosphate

Proteins
Glycerol-3-phosphate acyltransferase 1, mitochondrial (GPAM, Q9HCL2); Glycerol-3-phosphate dehydrogenase [NAD(+)], cytoplasmic (GPD1, P21695); 1-acyl-sn-glycerol-3-phosphate acyltransferase alpha (AGPAT1, Q99943); Diacylglycerol O-acyltransferase 1 (DGAT1, O75907); Phosphatidate phosphatase LPIN1 (LPIN1, Q14693)

Metabolites
Clupanodonoyl-CoA; Coenzyme A; DG(14:0/20:2(11Z,14Z)/0:0); Dihydroxyacetone phosphate; Eicosadienoyl-CoA; Glycerol 3-phosphate; Hydrogen Ion; LPA(14:0/0:0); NAD; NADH; PA(14:0/20:2(11Z,14Z)); Phosphate; TG(14:0/20:2(11Z,14Z)/22:5(7Z,10Z,13Z,16Z,19Z)); Tetradecanoyl-CoA; Water

Summary
A triglyceride (TG, triacylglycerol, TAG, or triacylglyceride) is an ester derived from glycerol and three fatty acids. Triglycerides are the main constituents of body fat in humans and other animals, as well as vegetable fat. They are also present in the blood to enable the bidirectional transference of adipose fat and blood glucose from the liver, and are a major component of human skin oils. (Wikipedia) De novo biosynthesis of triglycerides is also known as the phosphatidic acid pathway, and it is mainly associated with the liver and adipose tissue. All membrane-localized enzymes are coloured dark green in the image. First, dihydroxyacetone phosphate (or glycerone phosphate) from glycolysis is used by the cytosolic enzyme glycerol-3-phosphate dehydrogenase [NAD(+)] to synthesize sn-glycerol 3-phosphate. Second, the mitochondrial outer membrane enzyme glycerol-3-phosphate acyltransferase esterifies an acyl-group to the sn-1 position of sn-glycerol 3-phosphate to form 1-acyl-sn-glycerol 3-phosphate (lysophosphatidic acid or LPA). The next three steps are localized to the endoplasmic reticulum membrane. The enzyme 1-acyl-sn-glycerol-3-phosphate acyltransferase converts LPA into phosphatidic acid (1,2-diacyl-sn-glycerol 3-phosphate) by esterifying an acyl-group to the sn-2 position of the glycerol backbone. Next, magnesium-dependent phosphatidate phosphatase catalyzes the conversion of phosphatidic acid into diacylglycerol. Last, the enzyme diacylglycerol O-acyltransferase synthesizes triacylglycerol from diacylglycerol and a fatty acyl-CoA.

References
PMID 18238778, PMID 21873652, PMID 16214399, PMID 8944226, PMID 24549054, PMID 7772607, PMID 14702039, PMID 17974005